One subsystem of 2862_or_mb1_mdr_rdr_dp_mb2_lib_bz_fix (JorgeAEP/JorgeEspejel_MasterThesis), a genome-scale metabolic model of an organism or community that the file does not name: 10 reactions and 6 genes.
The model file names no subsystems; reactions are grouped by the subsystem or pathway that their identifiers have in BiGG, VMH, KEGG or MetaCyc, so a group may be only a fragment of its pathway.

- Acetyl-CoA + Decanoyl CoA ⇌ 3-Oxododecanoyl-CoA + CoA in the cytosol. Acetyl CoA C acyltransferase  decanoyl CoA (EC 2.3.1.16), encoded by KJDHPH_01723.
- Acetyl-CoA + Dodecanoyl CoA n C120CoA ⇌ 3-Oxotetradecanoyl-CoA + CoA in the cytosol. Acetyl CoA C acyltransferase  dodecanoyl CoA, encoded by KJDHPH_01723.
- Decanoyl CoA + NAD+ ⇌ Trans-Dec-2-enoyl-CoA + H+ + NADH in the cytosol. Acyl CoA dehydrogenase  decanoyl CoA (EC 1.3.99.3), encoded by KJDHPH_02397.
- Dodecanoyl CoA n C120CoA + NAD+ ⇌ H+ + NADH + Trans Dodec 2 enoyl CoA in the cytosol. Acyl CoA dehydrogenase  dodecanoyl CoA, encoded by KJDHPH_02397.
- (S)-3-Hydroxydodecanoyl-CoA ⇌ H2O + Trans Dodec 2 enoyl CoA in the cytosol. 3 hydroxyacyl CoA dehydratase  3 hydroxydodecanoyl CoA (EC 4.2.1.17, 4.2.1.74), no gene assigned.
- NAD+ + Palmitoyl-CoA (n-C16:0CoA) ⇌ H+ + Trans-Hexadec-2-enoyl-CoA + NADH in the cytosol. Acyl-CoA dehydrogenase (hexadecanoyl-CoA), encoded by KJDHPH_02397 or KJDHPH_04246.
- Acetoacetyl-CoA + H+ + NADH ⇌ S 3 Hydroxybutyryl CoA + NAD+ in the cytosol. 3 hydroxyacyl CoA dehydrogenase  acetoacetyl CoA (EC 1.1.1.35), encoded by KJDHPH_01722.
- S 3 Hydroxybutyryl CoA ⇌ Crotonoyl-CoA + H2O in the cytosol. 3 hydroxyacyl CoA dehydratase  3 hydroxybutanoyl CoA (EC 4.2.1.150, 4.2.1.17, 4.2.1.55), no gene assigned.
- 3-Hydroxy-2-methylpropanoate + NAD+ → H+ + S Methylmalonate semialdehyde + NADH in the cytosol. 3 hydroxyacyl CoA dehydrogenase, encoded by KJDHPH_01722.
- Acetyl-CoA + 17 H+ + 6 Malonyl CoA + 12 NADPH → 6 CO2 + 7 CoA + 5 H2O + 12 NADP+ + Tetradecanoate (n-C14:0) in the cytosol. B-ketoacyl synthetase (n-C14:0) (EC 2.3.1.41), encoded by KJDHPH_02094 or (KJDHPH_00078 and KJDHPH_02094).

Subsystem: Lipids